Lipopolysaccharide biosynthesis in Helicobacter hepaticus (strain ATCC 51449 / 3B1)
Subsystem of Path2Models BMID000000141955, a genome-scale metabolic model of Helicobacter hepaticus (strain ATCC 51449 / 3B1). It holds 19 reactions and 26 genes.
The model assigns no subsystems; reactions are grouped by the KEGG pathway of their KEGG reaction, so a group may be only a fragment of its pathway. Arrows are two-way because the pipeline did not curate directions.

1. D-glycero-beta-D-manno-heptose-7-phosphate aldose-ketose-isomerase, EC 5.3.1.28
   sedoheptulose 7-phosphate(2-) ⇌ D-glycero-beta-D-manno-heptose 7-phosphate  (intracellular)
   Genes: HH1531
   KEGG R05645

2. ATP:D-glycero-beta-D-manno-heptose 7-phosphate 1-phosphotransferase, EC 2.7.1.167
   H(+) + D-glycero-beta-D-manno-heptose 1,7-bisphosphate + ADP ⇌ D-glycero-beta-D-manno-heptose 7-phosphate + ATP  (intracellular)
   Genes: HH1532
   KEGG R05646

3. D-glycero-beta-D-manno-heptose 1,7-bisphosphate 7-phosphohydrolase, EC 3.1.3.82
   D-glycero-beta-D-manno-heptose 1,7-bisphosphate + H2O ⇌ D-glycero-beta-D-manno-heptose 1-phosphate + phosphate  (intracellular)
   Genes: HH1534 or MetaCyc_GHUA_1573_MONOMER
   KEGG R05647

4. ATP:D-glycero-beta-D-manno-heptose 1-phosphate adenylyltransferase, EC 2.7.7.70
   H(+) + D-glycero-beta-D-manno-heptose 1-phosphate + ATP ⇌ diphosphate(3-) + ADP-D-glycero-D-manno-heptose(2-)  (intracellular)
   Genes: HH1532 or MetaCyc_GHUA_1571_MONOMER
   KEGG R05644

5. ADP-D-glycero-D-manno-heptose 6-epimerase, EC 5.1.3.20
   ADP-D-glycero-D-manno-heptose(2-) ⇌ ADP-L-glycero-beta-D-manno-heptose  (intracellular)
   Genes: HH1533 or MetaCyc_GHUA_1572_MONOMER
   KEGG R05176

6. CTP:3-deoxy-D-manno-octulosonate cytidylyltransferase, EC 2.7.7.38
   H(+) + diphosphate(3-) + CMP-3-deoxy-D-manno-octulosonate ⇌ CTP(3-) + 3-deoxy-D-manno-octulosonate  (intracellular)
   Genes: HH0168 or MetaCyc_GHUA_172_MONOMER
   KEGG R03351

7. 3-Deoxy-D-manno-octulosonate-8-phosphate 8-phosphohydrolase, EC 3.1.3.45
   phosphate + 3-deoxy-D-manno-octulosonate ⇌ 8-phosphonato-3-deoxy-D-manno-oct-2-ulosonate(3-) + H2O  (intracellular)
   Genes: HH1326 or MetaCyc_GHUA_1363_MONOMER
   KEGG R03350

8. phosphoenolpyruvate:D-arabinose-5-phosphate C-(1-carboxyvinyl)transferase (phosphate-hydrolysing, 2-carboxy-2-oxoethyl-forming), EC 2.5.1.55, 4.1.2.16
   D-arabinose 5-phosphate + H2O + phosphoenolpyruvate ⇌ 8-phosphonato-3-deoxy-D-manno-oct-2-ulosonate(3-) + phosphate  (intracellular)
   Genes: HH0039 or MetaCyc_GHUA_42_MONOMER
   KEGG R03254

9. R05146, EC 2.3.1.-
   (KDO)2-(lauroyl)-lipid IVA + holo-[acyl-carrier protein] ⇌ a dodecanoyl-[acp] + (KDO)2-lipid IVA  (intracellular)
   Genes: HH0982 or MetaCyc_GHUA_1017_MONOMER
   KEGG R05146

10. CMP-3-deoxy-D-manno-oct-2-ulosonate:(KDO)-lipid IVA 3-deoxy-D-manno-oct-2-ulosonate transferase, EC 2.4.99.13
   H(+) + CMP + (KDO)2-lipid IVA ⇌ (KDO)-lipid IVA + CMP-3-deoxy-D-manno-octulosonate  (intracellular)
   Genes: HH0640 or MetaCyc_GHUA_661_MONOMER
   KEGG R05074, R06285

11. CMP-3-deoxy-D-manno-oct-2-ulosonate:lipid IVA 3-deoxy-D-manno-oct-2-ulosonate transferase, EC 2.4.99.12
   H(+) + (KDO)-lipid IVA + CMP ⇌ lipid IVA(4-) + CMP-3-deoxy-D-manno-octulosonate  (intracellular)
   Genes: HH0640 or MetaCyc_GHUA_661_MONOMER
   KEGG R04658

12. ATP:2,3,2',3'-tetrakis(3-hydroxytetradecanoyl)-D-glucosaminyl-beta-D-1,6-glucosaminyl-alpha-phosphate 4-O'-phosphotransferase, EC 2.7.1.130
   H(+) + lipid IVA(4-) + ADP ⇌ lipid A disaccharide + ATP  (intracellular)
   Genes: HH1009 or MetaCyc_GHUA_1044_MONOMER
   KEGG R04657

13. UDP-2,3-bis(3-hydroxytetradecanoyl)glucosamine:2,3-bis-(3-hydroxytetradecanoyl)-alpha-D-glucosaminyl-1-phosphate 2,3-bis(3-hydroxytetradecanoyl)-glucosaminyltransferase, EC 2.4.1.182
   H(+) + lipid A disaccharide + UDP ⇌ UDP-2,3-bis(3-hydroxytetradecanoyl)-D-glucosamine(2-) + lipid X(2-)  (intracellular)
   Genes: HH0810 or MetaCyc_GHUA_833_MONOMER
   KEGG R04606

14. UDP-2,3-bis[(3R)-3-hydroxymyristoyl]-alpha-D-glucosamine 2,3-bis[(3R)-3-hydroxymyristoyl]-beta-D-glucosaminyl 1-phosphate phosphohydrolase, EC 3.6.1.54
   2 H(+) + lipid X(2-) + UMP(2-) ⇌ UDP-2,3-bis(3-hydroxytetradecanoyl)-D-glucosamine(2-) + H2O  (intracellular)
   Genes: HH0670
   KEGG R04549

15. (3R)-3-hydroxymyristoyl-[acyl-carrier protein]:UDP-3-O-[(3R)-3-hydroxymyristoyl]-alpha-D-glucosamine N-acetyltransferase, EC 2.3.1.191
   UDP-2,3-bis(3-hydroxytetradecanoyl)-D-glucosamine(2-) + holo-[acyl-carrier protein] ⇌ (3R)-3-Hydroxytetradecanoyl-[acyl-carrier protein] + UDP-3-O-[(3R)-3-hydroxytetradecanoyl]-D-glucosamine(1-)  (intracellular)
   Genes: HH1099
   KEGG R04550

16. (R)-3-Hydroxytetradecanoly-[acyl-carrier-protein]:UDP-N-acetyl-glucosamine 3-O-(3-hydroxytetradecanoyl)transferase, EC 2.3.1.129
   UDP-3-O-[(3R)-3-hydroxytetradecanoyl]-N-acetyl-alpha-D-glucosamine + holo-[acyl-carrier protein] ⇌ (3R)-3-Hydroxytetradecanoyl-[acyl-carrier protein] + UDP-N-acetyl-alpha-D-glucosamine(2-)  (intracellular)
   Genes: HH1182
   KEGG R04567

17. UDP-3-O-[(3R)-3-hydroxymyristoyl]-N-acetylglucosamine amidohydrolase, EC 3.5.1.108
   H2O + UDP-3-O-[(3R)-3-hydroxytetradecanoyl]-N-acetyl-alpha-D-glucosamine ⇌ UDP-3-O-[(3R)-3-hydroxytetradecanoyl]-D-glucosamine(1-) + acetate  (intracellular)
   Genes: HH1015 or MetaCyc_GHUA_1050_MONOMER
   KEGG R04587

18. D-glycero-alpha-D-manno-heptose 1,7-bisphosphate 7-phosphohydrolase, EC 3.1.3.83
   H2O + D-glycero-alpha-D-manno-heptose 1,7-bisphosphate ⇌ D-glycero-alpha-D-manno-heptose 1-phosphate + phosphate  (intracellular)
   Genes: HH1534
   KEGG R09771

19. D-glycero-alpha-D-manno-heptose 7-phosphate aldose-ketose-isomerase, EC 5.3.1.28
   sedoheptulose 7-phosphate(2-) ⇌ D-glycero-alpha-D-manno-heptose 7-phosphate  (intracellular)
   Genes: HH1531
   KEGG R09769